Plant polysaccharide degradation in Escherichia coli EC4421
Subsystem of AGORA2 Escherichia coli EC4421, a genome-scale metabolic model of Escherichia coli EC4421, version 2.01. It holds 6 reactions and 5 genes.

- Apigenin 7-O-beta-D-glucoside + UDP-apiose ⇌ Apigenin 7-O-[beta-D-apiosyl-(1->2)-beta-D-glucoside] + proton + UDP in the cytosol. UDP-apiose:apigenin 7-O-beta-D-glucoside 2-O-beta-D-apiofuranosyltransferase, encoded by ECEC4421_RS22685.
- L-arabinose + ATP ⇌ ADP + beta-L-Arabinose 1-phosphate in the cytosol. ATP:L-arabinose 1-phosphotransferase, encoded by WP_000144081.1 or ECEC4421_RS02935.
- Water + Melibiose → D-Galactose + D-glucose in the cytosol. a-galactosidase (melibiose) (EC 3.2.1.22), encoded by ECEC4421_RS01825. MetaNetX MNXR93706.
- Water + Stachyose ⇌ D-Galactose + Raffinose in the cytosol. a-galactosidase (stachyose) (EC 3.2.1.22), encoded by ECEC4421_RS01825. MetaNetX MNXR35877.
- Water + Raffinose → D-Galactose + Sucrose in the cytosol. Raffinose galactohydrolase (EC 3.2.1.22), encoded by ECEC4421_RS01825. MetaNetX MNXR32322.
- Benzaldehyde cyanohydrin + Vicianose ⇌ Water + (R)-Vicianin in the cytosol. Vicianin hydrolase, encoded by ECEC4421_RS04000.